# Biosynthesis of cofactors - Stutzerimonas frequens (part 1 of 2)
KEGG pathway psed01240
Organism: Stutzerimonas frequens (Prokaryotes > Bacteria > other Gammaproteobacteria > Stutzerimonas)
Derived from the reference map by orthology, which does not show that the pathway is active here.
Only part of this genome's gene assignments is listed here.
Class: Pathway map

[Heme biosynthesis, plants and bacteria, glutamate => heme (module M00121, complete in this genome)]
1. L-Glutamate => L-Glutamyl-tRNA(Glu). tRNA(Glu) + L-Glutamate + ATP <=> L-Glutamyl-tRNA(Glu) + Diphosphate + AMP (R05578, EC 6.1.1.17). Catalysed by glutamyl-tRNA synthetase: DM292_03640.
2. L-Glutamyl-tRNA(Glu) => (S)-4-Amino-5-oxopentanoate. L-Glutamyl-tRNA(Glu) + NADPH + H+ <=> (S)-4-Amino-5-oxopentanoate + tRNA(Glu) + NADP+ (R04109, EC 1.2.1.70). Catalysed by glutamyl-tRNA reductase: DM292_02745.
3. (S)-4-Amino-5-oxopentanoate => 5-Aminolevulinate. 5-Aminolevulinate <=> (S)-4-Amino-5-oxopentanoate (R02272, EC 5.4.3.8). Catalysed by glutamate-1-semialdehyde 2,1-aminomutase: hemL (DM292_00500).
4. 5-Aminolevulinate => Porphobilinogen. 2 5-Aminolevulinate <=> Porphobilinogen + 2 H2O (R00036, EC 4.2.1.24). Catalysed by porphobilinogen synthase: DM292_16000.
5. Porphobilinogen => Hydroxymethylbilane. 4 Porphobilinogen + H2O <=> Hydroxymethylbilane + 4 Ammonia (R00084, EC 2.5.1.61). Catalysed by hydroxymethylbilane synthase: DM292_16080.
6. Hydroxymethylbilane => Uroporphyrinogen III. Hydroxymethylbilane <=> Uroporphyrinogen III + H2O (R03165, EC 4.2.1.75). Catalysed by uroporphyrinogen-III synthase: DM292_16075.
7. Uroporphyrinogen III => Coproporphyrinogen III. Uroporphyrinogen III <=> Coproporphyrinogen III + 4 CO2 (R03197, EC 4.1.1.37). Catalysed by uroporphyrinogen decarboxylase: DM292_15880.
8. Coproporphyrinogen III => Protoporphyrinogen IX. Coproporphyrinogen III + Oxygen <=> Protoporphyrinogen IX + 2 CO2 + 2 H2O (R03220, EC 1.3.3.3). Catalysed by coproporphyrinogen III oxidase: DM292_19030. Alternatively: Coproporphyrinogen III + 2 S-Adenosyl-L-methionine <=> Protoporphyrinogen IX + 2 CO2 + 2 L-Methionine + 2 5'-Deoxyadenosine (R06895, EC 1.3.98.3). Catalysed by oxygen-independent coproporphyrinogen III oxidase: hemN (DM292_08820), DM292_09665, hemN (DM292_10320).
9. Protoporphyrinogen IX => Protoporphyrin. Reaction R03222 or R09489 or R12605.
10. Protoporphyrin => Heme. Protoporphyrin + Fe2+ <=> Heme + 2 H+ (R00310, EC 4.98.1.1). Catalysed by protoporphyrin/coproporphyrin ferrochelatase: DM292_09610.

[Cobalamin biosynthesis, cobyrinate a,c-diamide => cobalamin (module M00122, complete in this genome)]
1. Cob(II)yrinate a,c diamide => Adenosyl cobyrinate a,c diamide. 2 ATP + 2 Cob(II)yrinate a,c diamide + [Reduced NADPH---hemoprotein reductase] <=> 2 Triphosphate + 2 Adenosyl cobyrinate a,c diamide + [Oxidized NADPH---hemoprotein reductase] (R12184, EC 2.5.1.17). Catalysed by cob(I)alamin adenosyltransferase: DM292_02870; cob(I)alamin adenosyltransferase: cobO (DM292_12730).
2. Adenosyl cobyrinate a,c diamide => Adenosyl cobyrinate hexaamide. Adenosyl cobyrinate a,c diamide + 4 L-Glutamine + 4 ATP + 4 H2O <=> Adenosyl cobyrinate hexaamide + 4 L-Glutamate + 4 Orthophosphate + 4 ADP (R05225, EC 6.3.5.10). Catalysed by adenosylcobyric acid synthase: DM292_12700.
3. Adenosyl cobyrinate hexaamide => Adenosyl cobinamide. ATP + Adenosyl cobyrinate hexaamide + (R)-1-Aminopropan-2-ol <=> ADP + Orthophosphate + Adenosyl cobinamide (R07302, EC 6.3.1.10). Catalysed by adenosylcobinamide-phosphate synthase: DM292_12710.
4. Adenosyl cobinamide => Adenosyl cobinamide phosphate. Adenosyl cobinamide + ATP <=> Adenosyl cobinamide phosphate + ADP (R05221, EC 2.7.1.156). Catalysed by adenosylcobinamide kinase / adenosylcobinamide-phosphate guanylyltransferase: DM292_12695. Alternatively: Adenosyl cobinamide + GTP <=> Adenosyl cobinamide phosphate + GDP (R06558, EC 2.7.1.156). Catalysed by adenosylcobinamide kinase / adenosylcobinamide-phosphate guanylyltransferase: DM292_12695.
* Alternative to steps 3-4: Adenosyl cobyrinate hexaamide => Adenosyl cobinamide phosphate. Adenosyl cobyrinate hexaamide + D-1-Aminopropan-2-ol O-phosphate + ATP <=> Adenosyl cobinamide phosphate + ADP + Orthophosphate (R06529, EC 6.3.1.10). Catalysed by adenosylcobinamide-phosphate synthase: DM292_12710.
5. Adenosyl cobinamide phosphate => Adenosine-GDP-cobinamide. Adenosyl cobinamide phosphate + GTP <=> Adenosine-GDP-cobinamide + Diphosphate (R05222, EC 2.7.7.62). Catalysed by adenosylcobinamide kinase / adenosylcobinamide-phosphate guanylyltransferase: DM292_12695.
6. New starting compound: Dimethylbenzimidazole => N1-(5-Phospho-alpha-D-ribosyl)-5,6-dimethylbenzimidazole. Nicotinate D-ribonucleotide + Dimethylbenzimidazole <=> Nicotinate + N1-(5-Phospho-alpha-D-ribosyl)-5,6-dimethylbenzimidazole + H+ (R04148, EC 2.4.2.21). Catalysed by nicotinate-nucleotide--dimethylbenzimidazole phosphoribosyltransferase: cobT (DM292_12690).
7. N1-(5-Phospho-alpha-D-ribosyl)-5,6-dimethylbenzimidazole => alpha-Ribazole. N1-(5-Phospho-alpha-D-ribosyl)-5,6-dimethylbenzimidazole + H2O <=> alpha-Ribazole + Orthophosphate (R04594, EC 3.1.3.73). Catalysed by alpha-ribazole phosphatase: DM292_12685.
8. Adenosine-GDP-cobinamide + alpha-Ribazole => Cobamide coenzyme. Cobamide coenzyme + GMP <=> Adenosine-GDP-cobinamide + alpha-Ribazole (R05223, EC 2.7.8.26). Catalysed by adenosylcobinamide-GDP ribazoletransferase: DM292_12680.

[Pimeloyl-ACP biosynthesis, BioC-BioH pathway, malonyl-ACP => pimeloyl-ACP (module M00572, complete in this genome)]
1. Malonyl-[acyl-carrier protein] => Malonyl-[acp] methyl ester. S-Adenosyl-L-methionine + Malonyl-[acyl-carrier protein] <=> S-Adenosyl-L-homocysteine + Malonyl-[acp] methyl ester (R09543, EC 2.1.1.197). Catalysed by malonyl-CoA O-methyltransferase: bioC (DM292_00020).
2. Malonyl-[acp] methyl ester => 3-Ketoglutaryl-[acp] methyl ester. Malonyl-[acp] methyl ester + Malonyl-[acyl-carrier protein] <=> 3-Ketoglutaryl-[acp] methyl ester + CO2 + Acyl-carrier protein (R10115, EC 2.3.1.179, 2.3.1.41). Catalysed by 3-oxoacyl-[acyl-carrier-protein] synthase I: DM292_10025, DM292_15840; 3-oxoacyl-[acyl-carrier-protein] synthase II: fabF (DM292_05655), DM292_15855.
3. 3-Ketoglutaryl-[acp] methyl ester => 3-Hydroxyglutaryl-[acp] methyl ester. 3-Ketoglutaryl-[acp] methyl ester + NADPH + H+ <=> 3-Hydroxyglutaryl-[acp] methyl ester + NADP+ (R10116, EC 1.1.1.100). Catalysed by 3-oxoacyl-[acyl-carrier protein] reductase: DM292_02915, fabG (DM292_05645), DM292_09435, DM292_15850, DM292_17520, DM292_17585.
4. 3-Hydroxyglutaryl-[acp] methyl ester => Enoylglutaryl-[acp] methyl ester. 3-Hydroxyglutaryl-[acp] methyl ester <=> Enoylglutaryl-[acp] methyl ester + H2O (R10117, EC 4.2.1.59). Catalysed by 3-hydroxyacyl-[acyl-carrier-protein] dehydratase: fabZ (DM292_11810).
5. Enoylglutaryl-[acp] methyl ester => Glutaryl-[acp] methyl ester. Enoylglutaryl-[acp] methyl ester + NADPH + H+ <=> Glutaryl-[acp] methyl ester + NADP+ (R10118, EC 1.3.1.10). Catalysed by enoyl-[acyl-carrier protein] reductase I: DM292_08070.
6. Glutaryl-[acp] methyl ester => 3-Ketopimeloyl-[acp] methyl ester. Glutaryl-[acp] methyl ester + Malonyl-[acyl-carrier protein] <=> 3-Ketopimeloyl-[acp] methyl ester + CO2 + Acyl-carrier protein (R10119, EC 2.3.1.179, 2.3.1.41). Catalysed by 3-oxoacyl-[acyl-carrier-protein] synthase I: DM292_10025, DM292_15840; 3-oxoacyl-[acyl-carrier-protein] synthase II: fabF, DM292_15855.
7. 3-Ketopimeloyl-[acp] methyl ester => 3-Hydroxypimeloyl-[acp] methyl ester. 3-Ketopimeloyl-[acp] methyl ester + NADPH + H+ <=> 3-Hydroxypimeloyl-[acp] methyl ester + NADP+ (R10120, EC 1.1.1.100). Catalysed by 3-oxoacyl-[acyl-carrier protein] reductase: DM292_02915, fabG, DM292_09435, DM292_15850, DM292_17520, DM292_17585.
8. 3-Hydroxypimeloyl-[acp] methyl ester => Enoylpimeloyl-[acp] methyl ester. 3-Hydroxypimeloyl-[acp] methyl ester <=> Enoylpimeloyl-[acp] methyl ester + H2O (R10121, EC 4.2.1.59). Catalysed by 3-hydroxyacyl-[acyl-carrier-protein] dehydratase: fabZ.
9. Enoylpimeloyl-[acp] methyl ester => Pimeloyl-[acyl-carrier protein] methyl ester. Enoylpimeloyl-[acp] methyl ester + NADPH + H+ <=> Pimeloyl-[acyl-carrier protein] methyl ester + NADP+ (R10122, EC 1.3.1.10). Catalysed by enoyl-[acyl-carrier protein] reductase I: DM292_08070.
10. Pimeloyl-[acyl-carrier protein] methyl ester => Pimeloyl-[acyl-carrier protein]. Pimeloyl-[acyl-carrier protein] methyl ester + H2O <=> Pimeloyl-[acyl-carrier protein] + Methanol (R09725, EC 3.1.1.85). Catalysed by pimeloyl-[acyl-carrier protein] methyl ester esterase: DM292_00015.

[Riboflavin biosynthesis, plants and bacteria, GTP => riboflavin/FMN/FAD (module M00125, complete in this genome)]
1. GTP => 2,5-Diamino-6-(5-phospho-D-ribosylamino)pyrimidin-4(3H)-one. GTP + 4 H2O <=> Formate + 2,5-Diamino-6-(5-phospho-D-ribosylamino)pyrimidin-4(3H)-one + 2 Orthophosphate (R00425, EC 3.5.4.25). Catalysed by GTP cyclohydrolase II: ribA (DM292_15065); 3,4-dihydroxy 2-butanone 4-phosphate synthase / GTP cyclohydrolase II: ribB (DM292_15095).
2. 2,5-Diamino-6-(5-phospho-D-ribosylamino)pyrimidin-4(3H)-one => 5-Amino-6-(5'-phosphoribosylamino)uracil. 2,5-Diamino-6-(5-phospho-D-ribosylamino)pyrimidin-4(3H)-one + H2O <=> 5-Amino-6-(5'-phosphoribosylamino)uracil + Ammonia (R03459, EC 3.5.4.26). Catalysed by diaminohydroxyphosphoribosylaminopyrimidine deaminase / 5-amino-6-(5-phosphoribosylamino)uracil reductase: ribD (DM292_15105).
3. 5-Amino-6-(5'-phosphoribosylamino)uracil => 5-Amino-6-(5'-phospho-D-ribitylamino)uracil. 5-Amino-6-(5'-phospho-D-ribitylamino)uracil + NADP+ <=> 5-Amino-6-(5'-phosphoribosylamino)uracil + NADPH + H+ (R03458, EC 1.1.1.193). Catalysed by diaminohydroxyphosphoribosylaminopyrimidine deaminase / 5-amino-6-(5-phosphoribosylamino)uracil reductase: ribD.
4. 5-Amino-6-(5'-phospho-D-ribitylamino)uracil => 5-Amino-6-(1-D-ribitylamino)uracil. 5-Amino-6-(5'-phospho-D-ribitylamino)uracil + H2O <=> 5-Amino-6-(1-D-ribitylamino)uracil + Orthophosphate (R07280, EC 3.1.3.104). Catalysed by FMN hydrolase / 5-amino-6-(5-phospho-D-ribitylamino)uracil phosphatase: DM292_16170.
5. New starting compound: D-Ribulose 5-phosphate => L-3,4-Dihydroxybutan-2-one 4-phosphate. D-Ribulose 5-phosphate <=> L-3,4-Dihydroxybutan-2-one 4-phosphate + Formate (R07281, EC 4.1.99.12). Catalysed by 3,4-dihydroxy 2-butanone 4-phosphate synthase / GTP cyclohydrolase II: ribB.
6. 5-Amino-6-(1-D-ribitylamino)uracil + L-3,4-Dihydroxybutan-2-one 4-phosphate => 6,7-Dimethyl-8-(D-ribityl)lumazine. 5-Amino-6-(1-D-ribitylamino)uracil + L-3,4-Dihydroxybutan-2-one 4-phosphate <=> 6,7-Dimethyl-8-(D-ribityl)lumazine + 2 H2O + Orthophosphate (R04457, EC 2.5.1.78). Catalysed by 6,7-dimethyl-8-ribityllumazine synthase: DM292_15090.
7. 6,7-Dimethyl-8-(D-ribityl)lumazine => Riboflavin. 2 6,7-Dimethyl-8-(D-ribityl)lumazine <=> Riboflavin + 5-Amino-6-(1-D-ribitylamino)uracil (R00066, EC 2.5.1.9). Catalysed by riboflavin synthase: DM292_15100.
8. Riboflavin => FMN. ATP + Riboflavin <=> ADP + FMN (R00549, EC 2.7.1.26). Catalysed by riboflavin kinase / FMN adenylyltransferase: DM292_14475.
9. FMN => FAD. ATP + FMN <=> Diphosphate + FAD (R00161, EC 2.7.7.2). Catalysed by riboflavin kinase / FMN adenylyltransferase: DM292_14475.

[Ubiquinone biosynthesis, prokaryotes, chorismate (+ polyprenyl-PP) => ubiquinol (module M00117, complete in this genome)]
1. Chorismate <=> 4-Hydroxybenzoate. 4-Hydroxybenzoate + Pyruvate <=> Chorismate (R01302, EC 4.1.3.40). Catalysed by chorismate lyase: DM292_16555.
2. 4-Hydroxybenzoate + all-trans-Polyprenyl diphosphate => 4-Hydroxy-3-polyprenylbenzoate. all-trans-Polyprenyl diphosphate + 4-Hydroxybenzoate <=> 4-Hydroxy-3-polyprenylbenzoate + Diphosphate (R05000, EC 2.5.1.39). Catalysed by 4-hydroxybenzoate polyprenyltransferase: ubiA (DM292_16560).
3. 4-Hydroxy-3-polyprenylbenzoate => 2-Polyprenylphenol. 2-Polyprenylphenol + CO2 <=> 4-Hydroxy-3-polyprenylbenzoate (R04985, EC 4.1.1.98). Catalysed by 4-hydroxy-3-polyprenylbenzoate decarboxylase: DM292_15975; flavin prenyltransferase: DM292_00880.
4. 2-Polyprenylphenol => 2-Polyprenyl-6-hydroxyphenol. 2-Polyprenylphenol + NADPH + H+ + Oxygen <=> 2-Polyprenyl-6-hydroxyphenol + NADP+ + H2O (R08768, EC 1.14.13.240). Catalysed by 2-polyprenylphenol 6-hydroxylase: DM292_20160.
5. 2-Polyprenyl-6-hydroxyphenol => 2-Polyprenyl-6-methoxyphenol. 2-Polyprenyl-6-hydroxyphenol + S-Adenosyl-L-methionine <=> 2-Polyprenyl-6-methoxyphenol + S-Adenosyl-L-homocysteine (R08769, EC 2.1.1.222). Catalysed by 2-polyprenyl-6-hydroxyphenyl methylase / 3-demethylubiquinone-9 3-methyltransferase: DM292_07765.
6. 2-Polyprenyl-6-methoxyphenol => 2-Methoxy-6-all-trans-polyprenyl-1,4-benzoquinol. Reaction R12658.
7. 2-Methoxy-6-all-trans-polyprenyl-1,4-benzoquinol => 5-Methoxy-2-methyl-3-(all-trans-polyprenyl)benzene-1,4-diol. S-Adenosyl-L-methionine + 2-Methoxy-6-all-trans-polyprenyl-1,4-benzoquinol <=> S-Adenosyl-L-homocysteine + 5-Methoxy-2-methyl-3-(all-trans-polyprenyl)benzene-1,4-diol (R09737, EC 2.1.1.201). Catalysed by demethylmenaquinone methyltransferase / 2-methoxy-6-polyprenyl-1,4-benzoquinol methylase: DM292_17050.
8. 5-Methoxy-2-methyl-3-(all-trans-polyprenyl)benzene-1,4-diol => 3-Demethylubiquinol. 5-Methoxy-2-methyl-3-(all-trans-polyprenyl)benzene-1,4-diol + Reduced acceptor + Oxygen <=> 3-Demethylubiquinol + Acceptor + H2O (R12067, EC 1.14.99.60). Catalysed by 3-demethoxyubiquinol 3-hydroxylase: DM292_15550.
9. 3-Demethylubiquinol => Ubiquinol. S-Adenosyl-L-methionine + 3-Demethylubiquinol <=> S-Adenosyl-L-homocysteine + Ubiquinol (R12657, EC 2.1.1.64). Catalysed by 2-polyprenyl-6-hydroxyphenyl methylase / 3-demethylubiquinone-9 3-methyltransferase: DM292_07765.

[Siroheme biosynthesis, glutamyl-tRNA => siroheme (module M00846, complete in this genome)]
1. L-Glutamyl-tRNA(Glu) => (S)-4-Amino-5-oxopentanoate. Reaction R04109 (DM292_02745), as in step 2 of module M00121.
2. (S)-4-Amino-5-oxopentanoate => 5-Aminolevulinate. Reaction R02272 (hemL), as in step 3 of module M00121.
3. 5-Aminolevulinate => Porphobilinogen. Reaction R00036 (DM292_16000), as in step 4 of module M00121.
4. Porphobilinogen => Hydroxymethylbilane. Reaction R00084 (DM292_16080), as in step 5 of module M00121.
5. Hydroxymethylbilane => Uroporphyrinogen III. Reaction R03165 (DM292_16075), as in step 6 of module M00121.
6. Uroporphyrinogen III => Precorrin 2. 2 S-Adenosyl-L-methionine + Uroporphyrinogen III <=> 2 S-Adenosyl-L-homocysteine + Precorrin 2 (R03194, EC 2.1.1.107). Catalysed by uroporphyrin-III C-methyltransferase / precorrin-2 dehydrogenase / sirohydrochlorin ferrochelatase: cobA (DM292_07940); uroporphyrin-III C-methyltransferase: cobA (DM292_01500), cobA (DM292_06780); uroporphyrin-III C-methyltransferase: DM292_16070.
7. Precorrin 2 => Sirohydrochlorin. Precorrin 2 + NAD+ <=> Sirohydrochlorin + NADH + H+ (R03947, EC 1.3.1.76). Catalysed by uroporphyrin-III C-methyltransferase / precorrin-2 dehydrogenase / sirohydrochlorin ferrochelatase: cobA.
8. Sirohydrochlorin => Siroheme. Siroheme + 2 H+ <=> Fe2+ + Sirohydrochlorin (R02864, EC 4.99.1.4). Catalysed by uroporphyrin-III C-methyltransferase / precorrin-2 dehydrogenase / sirohydrochlorin ferrochelatase: cobA.

[Tetrahydrofolate biosynthesis, GTP => THF (module M00126, complete in this genome)]
1. GTP => Formamidopyrimidine nucleoside triphosphate. GTP + H2O <=> Formamidopyrimidine nucleoside triphosphate (R00428, EC 3.5.4.16). Catalysed by GTP cyclohydrolase IA: folE (DM292_07715), folE (DM292_09575).
2. Formamidopyrimidine nucleoside triphosphate => 2,5-Diaminopyrimidine nucleoside triphosphate. Formamidopyrimidine nucleoside triphosphate + H2O <=> 2,5-Diaminopyrimidine nucleoside triphosphate + Formate (R05046, EC 3.5.4.16). Catalysed by GTP cyclohydrolase IA: folE.
3. 2,5-Diaminopyrimidine nucleoside triphosphate <=> 2,5-Diamino-6-(5'-triphosphoryl-3',4'-trihydroxy-2'-oxopentyl)-amino-4-oxopyrimidine (R05048, EC 3.5.4.16). Catalysed by GTP cyclohydrolase IA: folE.
4. 2,5-Diamino-6-(5'-triphosphoryl-3',4'-trihydroxy-2'-oxopentyl)-amino-4-oxopyrimidine => 7,8-Dihydroneopterin 3'-triphosphate. 7,8-Dihydroneopterin 3'-triphosphate + H2O <=> 2,5-Diamino-6-(5'-triphosphoryl-3',4'-trihydroxy-2'-oxopentyl)-amino-4-oxopyrimidine (R04639, EC 3.5.4.16). Catalysed by GTP cyclohydrolase IA: folE.
5. 7,8-Dihydroneopterin 3'-triphosphate => Dihydroneopterin phosphate. Reaction R04638.
6. Dihydroneopterin phosphate => 7,8-Dihydroneopterin. Reaction R04621.
* Alternative to steps 5-6: 7,8-Dihydroneopterin 3'-triphosphate => 7,8-Dihydroneopterin. 7,8-Dihydroneopterin 3'-triphosphate + 3 H2O <=> 7,8-Dihydroneopterin + 3 Orthophosphate (R04620, EC 3.1.3.1). Catalysed by alkaline phosphatase D: DM292_00850.
7. 7,8-Dihydroneopterin => 6-(Hydroxymethyl)-7,8-dihydropterin. 7,8-Dihydroneopterin <=> Glycolaldehyde + 6-(Hydroxymethyl)-7,8-dihydropterin (R03504, EC 4.1.2.25). Catalysed by 7,8-dihydroneopterin aldolase/epimerase/oxygenase: folB (DM292_15720).
8. 6-(Hydroxymethyl)-7,8-dihydropterin => 6-Hydroxymethyl-7,8-dihydropterin diphosphate. ATP + 6-(Hydroxymethyl)-7,8-dihydropterin <=> AMP + 6-Hydroxymethyl-7,8-dihydropterin diphosphate (R03503, EC 2.7.6.3). Catalysed by 2-amino-4-hydroxy-6-hydroxymethyldihydropteridine diphosphokinase: folK (DM292_02145), folK (DM292_15715).
9. From the product of step 7: 6-(Hydroxymethyl)-7,8-dihydropterin => Dihydropteroate. 6-(Hydroxymethyl)-7,8-dihydropterin + 4-Aminobenzoate <=> Dihydropteroate + H2O (R03066, EC 2.5.1.15). Catalysed by dihydropteroate synthase: folP (DM292_02035).
10. From the product of step 8: 6-Hydroxymethyl-7,8-dihydropterin diphosphate => Dihydropteroate. 6-Hydroxymethyl-7,8-dihydropterin diphosphate + 4-Aminobenzoate <=> Diphosphate + Dihydropteroate (R03067, EC 2.5.1.15). Catalysed by dihydropteroate synthase: folP.
11. Dihydropteroate => Dihydrofolate. ATP + Dihydropteroate + L-Glutamate <=> ADP + Orthophosphate + Dihydrofolate (R02237, EC 6.3.2.12, 6.3.2.17). Catalysed by dihydrofolate synthase / folylpolyglutamate synthase: DM292_10655.
12. Dihydrofolate <=> Tetrahydrofolate. Tetrahydrofolate + NAD+ <=> Dihydrofolate + NADH + H+ (R00936, EC 1.5.1.3). Catalysed by dihydrofolate reductase: DM292_20420. Alternatively: Tetrahydrofolate + NADP+ <=> Dihydrofolate + NADPH + H+ (R00939, EC 1.5.1.3). Catalysed by dihydrofolate reductase: DM292_20420.

[Pyridoxal phosphate biosynthesis, erythrose-4P => pyridoxal-P (module M00124, complete in this genome)]
1. D-Erythrose 4-phosphate <=> 4-Phospho-D-erythronate. D-Erythrose 4-phosphate + NAD+ + H2O <=> 4-Phospho-D-erythronate + NADH + H+ (R01825, EC 1.2.1.72). Catalysed by D-erythrose 4-phosphate dehydrogenase: epd (DM292_20895).
2. 4-Phospho-D-erythronate <=> 2-Oxo-3-hydroxy-4-phosphobutanoate. 4-Phospho-D-erythronate + NAD+ <=> 2-Oxo-3-hydroxy-4-phosphobutanoate + NADH + H+ (R04210, EC 1.1.1.290). Catalysed by erythronate-4-phosphate dehydrogenase: DM292_10375.
3. 2-Oxo-3-hydroxy-4-phosphobutanoate <=> O-Phospho-4-hydroxy-L-threonine. O-Phospho-4-hydroxy-L-threonine + 2-Oxoglutarate <=> 2-Oxo-3-hydroxy-4-phosphobutanoate + L-Glutamate (R05085, EC 2.6.1.52). Catalysed by phosphoserine aminotransferase: DM292_07670, DM292_09035.
4. O-Phospho-4-hydroxy-L-threonine => 2-Amino-3-oxo-4-phosphonooxybutyrate. O-Phospho-4-hydroxy-L-threonine + NAD+ <=> 2-Amino-3-oxo-4-phosphonooxybutyrate + NADH + H+ (R05681, EC 1.1.1.262). Catalysed by 4-hydroxythreonine-4-phosphate dehydrogenase: pdxA (DM292_15670).
5. 2-Amino-3-oxo-4-phosphonooxybutyrate => 3-Amino-2-oxopropyl phosphate. 2-Amino-3-oxo-4-phosphonooxybutyrate <=> 3-Amino-2-oxopropyl phosphate + CO2 (R07406, EC 1.1.1.262). Catalysed by 4-hydroxythreonine-4-phosphate dehydrogenase: pdxA.
6. 3-Amino-2-oxopropyl phosphate => Pyridoxine phosphate. 3-Amino-2-oxopropyl phosphate + 1-Deoxy-D-xylulose 5-phosphate <=> Pyridoxine phosphate + Orthophosphate + 2 H2O (R05838, EC 2.6.99.2). Catalysed by pyridoxine 5-phosphate synthase: DM292_13105.
7. Pyridoxine phosphate => Pyridoxal phosphate. Pyridoxine phosphate + Oxygen <=> Hydrogen peroxide + Pyridoxal phosphate (R00278, EC 1.4.3.5). Catalysed by pyridoxamine 5'-phosphate oxidase: pdxH (DM292_11920).

[Pyrimidine ribonucleotide biosynthesis, UMP => UDP/UTP,CDP/CTP (module M00052, complete in this genome)]
1. UMP <=> UDP. ATP + UMP <=> ADP + UDP (R00158, EC 2.7.4.22). Catalysed by uridylate kinase: DM292_11855.
2. UDP <=> UTP. ATP + UDP <=> ADP + UTP (R00156, EC 2.7.4.6). Catalysed by nucleoside-diphosphate kinase: DM292_03460.
3. UTP => CTP. ATP + UTP + Ammonia <=> ADP + Orthophosphate + CTP (R00571, EC 6.3.4.2). Catalysed by CTP synthase: pyrG (DM292_11775). Alternatively: ATP + UTP + L-Glutamine + H2O <=> ADP + Orthophosphate + CTP + L-Glutamate (R00573, EC 6.3.4.2). Catalysed by CTP synthase: pyrG.
4. CTP <=> CDP. ATP + CDP <=> ADP + CTP (R00570, EC 2.7.4.6). Catalysed by nucleoside-diphosphate kinase: DM292_03460.

[NAD biosynthesis, aspartate => quinolinate => NAD (module M00115, complete in this genome)]
1. L-Aspartate => Iminoaspartate. L-Aspartate + Oxygen <=> Iminoaspartate + Hydrogen peroxide (R00481, EC 1.4.3.16). Catalysed by L-aspartate oxidase: DM292_13165.
2. Iminoaspartate => Quinolinate. Quinolinate + 2 H2O + Orthophosphate <=> Iminoaspartate + Glycerone phosphate (R04292, EC 2.5.1.72). Catalysed by quinolinate synthase: DM292_04755.
